AGORA2 Vibrio parahaemolyticus BB22OP: Fructose and mannose metabolism
Organism: Vibrio parahaemolyticus BB22OP
18 reactions and 39 genes.

1. ATP:D-allose 6-phosphotransferase (A6PT)
   D-Allose + ATP ⇌ ADP + D-Allose 6-phosphate + H+  (cytosol)
   Genes: WP_005495063.1

2. ATP:erythritol 4-phosphotransferase (ETLPT)
   ATP + Erythritol ⇌ ADP + D-Erythritol 4-phosphate  (cytosol)
   Genes: VPBB_RS11230 or WP_015297194.1

3. Fructose-2, 6-Bisphosphate 2-Phosphatase (FBP26), EC 3.1.3.46
   beta-D-fructofuranose 2,6-bisphosphate(4-) + H2O → D-Fructose 6-phosphate + phosphate  (cytosol)
   Genes: VPBB_RS16650 or VPBB_RS19220 or VPBB_RS05775 or VPBB_RS03695

4. ADP:D-fructose-6-phosphate 1-phosphotransferase (ADP1P)
   ADP + D-Fructose 6-phosphate ⇌ AMP + D-Fructose 1,6-bisphosphate + H+  (cytosol)
   Genes: VPBB_RS20195 or WP_015313342.1

5. mannitol-1-phosphate 5-dehydrogenase (M1PD), EC 1.1.1.17
   D-Mannitol 1-phosphate + NAD+ ⇌ D-Fructose 6-phosphate + H+ + NADH  (cytosol)
   Genes: (WP_015296208.1 or VPBB_RS01890) or (WP_015296208.1 or VPBB_RS01890)

6. Mannose-6-Phosphate Isomerase (MAN6PI), EC 5.3.1.8
   D-Mannose 6-phosphate ⇌ D-Fructose 6-phosphate  (cytosol)
   Genes: (VPBB_RS01245 or VPBB_RS19605 or VPBB_RS21750) or (WP_015296160.1 or WP_015313536.1 or WP_015313266.1)

7. Fucokinase (FK), EC 2.7.1.52
   ATP + L-fucose → ADP + L-Fucose 1-phosphate + H+  (cytosol)
   Genes: VPBB_RS19030 or WP_015313198.1

8. Hexokinase (D-Mannose:ATP) (HEX4), EC 2.7.1.1, 2.7.1.7
   ATP + D-Mannose → ADP + H+ + D-Mannose 6-phosphate  (cytosol)

9. Phosphomannomutase (PMANM), EC 5.4.2.8
   D-Mannose 1-phosphate ⇌ D-Mannose 6-phosphate  (cytosol)
   Genes: WP_015296159.1 or VPBB_RS01240 or VPBB_RS17660 or WP_015313018.1

10. Mannose-1-Phosphate Guanylyltransferase (GDP) (MAN1PT2), EC 2.7.7.22
   GDP + H+ + D-Mannose 1-phosphate → GDP-alpha-D-mannose(2-) + phosphate  (cytosol)
   Genes: VPBB_RS01235 or VPBB_RS01235

11. GDP-D-Mannose Dehydratase (GMAND), EC 4.2.1.47
   GDP-alpha-D-mannose(2-) → GDP-4-dehydro-6-deoxy-alpha-D-mannose(2-) + H2O  (cytosol)
   Genes: VPBB_RS01220 or WP_015296155.1

12. GDP-L-Fucose Synthase (GFUCS), EC 1.1.1.271
   GDP-4-dehydro-6-deoxy-alpha-D-mannose(2-) + H+ + NADPH → GDP-L-fucose(2-) + NADP+  (cytosol)
   Genes: VPBB_RS01225

13. Alpha-galactosidase (EC 3.2.1.22) (MANA4)
   H2O + mannotriose (beta-1,4) ⇌ D-Galactose + Melibiose  (cytosol)
   Genes: WP_015296539.1 or VPBB_RS05565

14. salicylaldehyde:NAD+ oxidoreductase (SCALDOR)
   H2O + NAD+ + Salicylaldehyde ⇌ 2 H+ + NADH + Salicylic acid, o-Hydroxybenzoic acid  (cytosol)
   Genes: VPBB_RS10210 or WP_029826530.1 or WP_005460137.1 or VPBB_RS09945

15. xylose isomerase (XYLI2), EC 5.3.1.5
   D-glucose ⇌ D-Fructose  (cytosol)
   Genes: WP_015297387.1 or VPBB_RS13300

16. Ketohexokinase (KHK), EC 2.7.1.3
   ATP + D-Fructose → ADP + D-Fructose 1-phosphate + H+  (cytosol)
   Genes: VPBB_RS14325

17. D-Fructose 1-Phosphate D-Glyceraldehyde-3-Phosphate-Lyase (FBA2), EC 4.1.2.13
   D-Fructose 1-phosphate ⇌ Dihydroxyacetone phosphate + D-Glyceraldehyde  (cytosol)
   Genes: VPBB_RS12315

18. Triokinase (TRIOK), EC 2.7.1.28
   ATP + D-Glyceraldehyde → ADP + Glyceraldehyde 3-phosphate + H+  (cytosol)
   Genes: WP_015312787.1 or VPBB_RS15770